One subsystem of KBase model GCF_000226565.1, a genome-scale metabolic model of Brumicola nitratireducens FR1064: 11 reactions and 13 genes.
The model file names no subsystems; reactions are grouped by the subsystem or pathway that their identifiers have in BiGG, VMH, KEGG or MetaCyc, so a group may be only a fragment of its pathway.

reaction | equation | compartment | EC | gene rule | PMID
N-Acetyl-D-glucosamine-6-phosphate amidohydrolase | H2O + N-Acetyl-D-glucosamine 6-phosphate <-> Acetate + D-Glucosamine phosphate | cytosol | 3.5.1.25 | GNIT_RS00690 and GNIT_RS06635 | -
D-Glucosamine 1-phosphate 1,6-phosphomutase | D-Glucosamine1-phosphate <-> D-Glucosamine phosphate | cytosol | 5.4.2.10 | GNIT_RS09850 | -
UDP-N-acetylmuramate:NADP+ oxidoreductase | NADP + UDP-MurNAc <-> NADPH + H+ + UDP-N-acetylglucosamine enolpyruvate | cytosol | 1.1.1.158, 1.3.1.98 | GNIT_RS03205 | -
Phosphoenolpyruvate:UDP-N-acetyl-D-glucosamine 1-carboxyvinyl-transferase | UDP-N-acetylglucosamine + Phosphoenolpyruvate <-> Phosphate + UDP-N-acetylglucosamine enolpyruvate | cytosol | 2.5.1.7 | GNIT_RS04280 | -
Acetyl-CoA:D-glucosamine-1-phosphate N-acetyltransferase | Acetyl-CoA + D-Glucosamine1-phosphate -> CoA + H+ + N-Acetyl-D-glucosamine1-phosphate | cytosol | 2.3.1.157 | GNIT_RS15805 | -
UTP:N-acetyl-alpha-D-glucosamine-1-phosphate uridylyltransferase | UTP + N-Acetyl-D-glucosamine1-phosphate <-> PPi + UDP-N-acetylglucosamine | cytosol | 2.7.7.23 | GNIT_RS15805 | -
UDP-N-acetyl-D-glucosamine 2-epimerase | H2O + UDP-N-acetylglucosamine -> UDP + N-Acetyl-D-mannosamine | cytosol | 3.2.1.183, 5.1.3.14 | GNIT_RS11910 | -
phosphoenolpyruvate:N-acetyl-D-mannosamine C-(1-carboxyvinyl)transferase (phosphate-hydrolysing, 2-carboxy-2-oxoethyl-forming) | H2O + Phosphoenolpyruvate + N-Acetyl-D-mannosamine -> Phosphate + Neu5Ac | cytosol | 2.5.1.56, 4.1.3.19 | GNIT_RS11385 | -
CTP:N-acetylneuraminate cytidylyltransferase | CTP + Neu5Ac -> PPi + H+ + CMP-N-acetylneuraminate | cytosol | 2.7.7.43 | GNIT_RS11395 and GNIT_RS11305 and GNIT_RS11380 | -
UDP-N-acetyl-D-glucosamine 4-epimerase | UDP-N-acetylglucosamine <-> UDP-N-acetyl-D-galactosamine | cytosol | 5.1.3.2, 5.1.3.7 | GNIT_RS11820 and GNIT_RS14680 | -
UDP-N-acetyl-D-glucosamine 2-epimerase | UDP-N-acetylglucosamine <-> UDP-N-acetyl-D-mannosamine | cytosol | 5.1.3.14 | GNIT_RS11910 | -

Subsystem: Amino sugar and nucleotide sugar metabolism